One subsystem of Rectum.out.p_ctg.gfa.seq.fa.len.linear.fa.bin.1271 (ParkinsonLab/ChickenGIT_modeling), a genome-scale metabolic model of an organism or community that the file does not name: 5 reactions and 1 gene.

reaction | equation | compartment | EC | gene rule | PMID
acyl-CoA oxidase (octadecanoyl-CoA), peroxisomal | H+ + O2 + strcoa -> H2O2 + (2E)-Octadecenoyl-CoA | cytosol | 1.3.3.6 | sequence_1_379124_380170 | -
acyl-CoA oxidase (hexadecanoyl-CoA), peroxisomal | O2 + Palmitoyl-CoA -> H2O2 + (2E)-Hexadecenoyl-CoA | cytosol | 1.3.3.6 | sequence_1_379124_380170 | -
acyl-CoA oxidase | O2 + Myristoyl-CoA -> H2O2 + (2E)-Tetradecenoyl-CoA | cytosol | 1.3.3.6 | sequence_1_379124_380170 | -
acyl-CoA oxidase (dodecanoyl-CoA), peroxisomal | O2 + Lauroyl-CoA -> H2O2 + (2E)-Dodecenoyl-CoA | cytosol | 1.3.3.6 | sequence_1_379124_380170 | -
acyl-CoA oxidase (decanoyl-CoA), peroxisomal | O2 + Decanoyl-CoA -> H2O2 + (2E)-Decenoyl-CoA | cytosol | 1.3.3.6 | sequence_1_379124_380170 | -

Subsystem: methyl ketone biosynthesis (engineered)